221027.38 (emmamglass/ProbioticsAndWomensHealth): Steroid hormone biosynthesis
Organism: Treponema putidum
3 reactions and 2 genes.
The model file names no subsystems; reactions are grouped by the subsystem or pathway that their identifiers have in BiGG, VMH, KEGG or MetaCyc, so a group may be only a fragment of its pathway.
Gene identifiers with a prefix, such as tpk:JO40_02460, appear to be sequence matches in KEGG and can belong to other species.

1. 5alpha-pregnane-3,20-dione:NADP+ 5-oxidoreductase (rxn01583_c), EC 1.3.1.22, 1.3.1.30
   5alpha-Pregnane-3,20-dione + NADP ⇌ Progesterone + NADPH + H+  (cytosol)
   Genes: tpk:JO40_02460

2. 5alpha-Dihydrodeoxycorticosterone:NADP+ 5-oxidoreductase (rxn14322_c), EC 1.3.1.30
   DOC + NADPH + H+ ⇌ Allopregnane-21-ol-3,20-dione + NADP  (cytosol)
   Genes: tpk:JO40_02460

3. Estrone 3-sulfate sulfohydrolase (rxn02798_c), EC 3.1.6.1, 3.1.6.2
   Estrone 3-sulfate + H2O → Estrone + Sulfate + H+  (cytosol)
   Genes: vir:X953_15095

Genes: tpk:JO40_02460, vir:X953_15095